One subsystem of AGORA2 Escherichia coli DEC15B, a genome-scale metabolic model of Escherichia coli DEC15B, version 2.01: 85 reactions and 72 genes.

- 2,3-cyclic UMP(1-) + H2O → 3-UMP(2-) + H+ in the cytosol. 2,3-Cyclic UMP 3-nucleotidohydrolase (EC 3.1.4.16), encoded by BE29_RS01750.
- 2,3-Cyclic CMP + H2O → 3-cmp + H+ in the cytosol. 2,3-Cyclic CMP 3-nucleotidohydrolase (EC 3.1.4.16), encoded by BE29_RS01750.
- 2,3-Cyclic AMP + H2O → 3-AMP(2-) + H+ in the cytosol. 2,3-Cyclic AMP 3-nucleotidohydrolase (EC 3.1.4.16), encoded by BE29_RS01750.
- 2,3-Cyclic GMP + H2O → 3-GMP + H+ in the cytosol. 2,3-Cyclic GMP 3-nucleotidohydrolase (EC 3.1.4.16), encoded by BE29_RS01750.
- AMP + ATP ⇌ 2 ADP in the cytosol. Adenylate Kinase (EC 2.7.4.3), encoded by 868207.3.329_17.peg.
- AMP + triphosphate(5-) ⇌ ADP + Diphosphate in the cytosol. adenylate kinase (Inorganic triphosphate) (EC 2.7.4.3), encoded by WP_001220233.1 or BE29_RS22335.
- AMP + GTP ⇌ ADP + GDP in the cytosol. Adentylate Kinase (GTP) (EC 2.7.4.10, 2.7.4.4), encoded by 868207.3.329_17.peg.
- ATP → 3,5-cyclic AMP(1-) + Diphosphate in the cytosol. Adenylate Cyclase (EC 4.6.1.1), encoded by (BE29_RS04075 or WP_000281688.1 or BE29_RS08095) or (WP_000281688.1 or BE29_RS04075 or BE29_RS08095).
- 3,5-cyclic AMP(1-) + H2O → AMP + H+ in the cytosol. 3, 5-Cyclic-Nucleotide Phosphodiesterase (EC 3.1.4.17, 3.1.4.53), encoded by BE29_RS08190.
- ADPribose + H2O → AMP + 2 H+ + alpha-D-Ribose 5-phosphate in the cytosol. ADPribose Diphosphatase (EC 3.6.1.13), encoded by BE29_RS08180 or WP_000782641.1 or WP_000917117.1.
- AMP + H2O → Adenine + alpha-D-Ribose 5-phosphate in the cytosol. AMP nucleosidase (EC 3.2.2.4), encoded by BE29_RS13485 or WP_001060231.1.
- Adenine + H2O + H+ → Hypoxanthine + Ammonium in the cytosol. adenine deaminase (EC 3.5.4.2), encoded by BE29_RS04780 or WP_001065694.1.
- H2O + Hypoxanthine + NAD+ → H+ + NADH + Xanthine in the cytosol. hypoxanthine dehydrogenase (EC 1.17.1.4), encoded by BE29_RS23265 or BE29_RS09450 or BE29_RS09445 or BE29_RS09440.
- phosphate + xanthosine ⇌ alpha-D-Ribose 1-phosphate + Xanthine in the cytosol. Purine-Nucleoside Phosphorylase (Xanthosine) (EC 2.4.2.-, 2.4.2.1), encoded by BE29_RS00925 or WP_000224877.1.
- Adenosine + phosphate ⇌ Adenine + alpha-D-Ribose 1-phosphate in the cytosol. Purine-Nucleoside Phosphorylase (Adenosine) (EC 2.4.2.1), encoded by BE29_RS00925 or WP_000224877.1.
- P(1),P(4)-bis(5-adenosyl) tetraphosphate(4-) + H2O → 2 ADP + 2 H+ in the cytosol. Ap4A hydrolase (EC 3.6.1.41), encoded by BE29_RS00595.
- H2O + adenosine 3,5-bismonophosphate(4-) → AMP + phosphate in the cytosol. 3, 5-Bisphosphate Nucleotidase (EC 3.1.3.7, 3.1.3.97), encoded by BE29_RS01745.
- 3,5-Cyclic nucleotide + H2O ⇌ Nucleoside 5-phosphate in the cytosol. 3,5-Cyclic-nucleotide 5-nucleotidohydrolase, encoded by BE29_RS08190.
- ATP + Cytidine → ADP + CMP + H+ in the cytosol. ATPcytidine 5-Phosphotransferase (EC 2.7.1.213, 2.7.1.48), encoded by BE29_RS13025 or WP_001295424.1 or (BE29_RS09785 or WP_000808344.1).
- Cytidine + GTP → CMP + GDP + H+ in the cytosol. cytidine kinase (GTP) (EC 2.7.1.213, 2.7.1.48), encoded by BE29_RS13025 or WP_001295424.1 or (WP_000808344.1 or BE29_RS09785).
- ATP + CMP ⇌ ADP + CDP in the cytosol. Cytidylate Kinase (CMP) (EC 2.7.4.14, 2.7.4.25), encoded by WP_000125016.1 or BE29_RS20125.
- AMP + CTP ⇌ ADP + CDP in the cytosol. adenylate kinase (CTP), encoded by 868207.3.329_17.peg.
- ATP + CDP ⇌ ADP + CTP in the cytosol. Nucleoside-Diphosphate Kinase (ATP:CDP) (EC 2.7.4.6), encoded by BE29_RS11005 or WP_000963837.1.
- CTP + H2O + H+ → Ammonium + UTP in the cytosol. dCTP deaminase (EC 3.5.4.13), encoded by WP_001234767.1 or BE29_RS13030.
- ATP + Ammonium + UTP → ADP + CTP + 2 H+ + phosphate in the cytosol. CTP Synthase (NH3) (EC 6.3.4.2), encoded by BE29_RS09900 or (WP_000207684.1 or BE29_RS07480).
- CTP + Reduced thioredoxin → dCTP + H2O + Oxidized thioredoxin in the cytosol. ribonucleoside-triphosphate reductase (CTP) (EC 1.17.4.2), encoded by BE29_RS01630.
- AMP + dCTP ⇌ ADP + dCDP in the cytosol. adenylate kinase (dCTP), encoded by 868207.3.329_17.peg.
- ATP + dCMP ⇌ ADP + dCDP in the cytosol. Cytidylate Kinase (dCMP) (EC 2.7.4.13, 2.7.4.14, 2.7.4.25), encoded by BE29_RS20125 or WP_000125016.1.
- ATP + dCDP ⇌ ADP + dCTP in the cytosol. Nucleoside-Diphosphate Kinase (ATP:dCDP) (EC 2.7.4.6), encoded by BE29_RS11005 or WP_000963837.1.
- dCTP + H2O + H+ → dUTP + Ammonium in the cytosol. dCTP deaminase (EC 3.5.4.13), encoded by WP_001234767.1 or BE29_RS13030.
- AMP + dUTP ⇌ ADP + dUDP in the cytosol. adenylate kinase (dUTP), encoded by 868207.3.329_17.peg.
- ATP + dUDP ⇌ ADP + dUTP in the cytosol. Nucleoside-Diphosphate Kinase (ATP:dUDP) (EC 2.7.4.6), encoded by BE29_RS11005 or WP_000963837.1.
- ATP + dUMP ⇌ ADP + dUDP in the cytosol. ATP:dUMP Phosphotransferase (EC 3.2.1.18), encoded by WP_001295237.1 or BE29_RS02360 or BE29_RS05230.
- Cytidine + UTP → CMP + H+ + UDP in the cytosol. UTPcytidine 5-phosphotransferase (EC 2.7.1.48), encoded by BE29_RS13025 or WP_001295424.1 or (WP_000808344.1 or BE29_RS09785).
- ATP + UDP ⇌ ADP + UTP in the cytosol. Nucleoside-Diphosphate Kinase (ATP:UDP) (EC 2.7.4.6), encoded by 868207.3.2867_16.peg.
- Reduced thioredoxin + UTP → dUTP + H2O + Oxidized thioredoxin in the cytosol. ribonucleoside-triphosphate reductase (UTP) (EC 1.17.4.2), encoded by BE29_RS01630.
- AMP + UTP ⇌ ADP + UDP in the cytosol. Uridine triphosphate:AMP phosphotransferase (EC 2.7.4.10), encoded by 868207.3.329_17.peg.
- CDP + Reduced thioredoxin → dCDP + H2O + Oxidized thioredoxin in the cytosol. Ribonucleoside-Diphosphate Reductase (CDP) (EC 1.17.4.1), encoded by BE29_RS12275 or (BE29_RS10415 and BE29_RS10410 and BE29_RS10420) or BE29_RS12280.
- ATP + dGMP ⇌ ADP + dGDP in the cytosol. Deoxyguanylate Kinase (dGMP:ATP) (EC 2.7.4.12, 2.7.4.13, 2.7.4.8), encoded by (BE29_RS05230 or BE29_RS02360 or WP_001295237.1) or (WP_001295237.1 or BE29_RS02360 or BE29_RS05230).
- AMP + dGTP ⇌ ADP + dGDP in the cytosol. adenylate kinase (dGTP), encoded by 868207.3.329_17.peg.
- ATP + dGDP ⇌ ADP + dGTP in the cytosol. Nucleoside-Diphosphate Kinase (ATP:dGDP) (EC 2.7.4.6), encoded by BE29_RS11005 or WP_000963837.1.
- ATP + Deoxyuridine → ADP + dUMP + H+ in the cytosol. Deoxyuridine Kinase (ATP:Deoxyuridine) (EC 2.7.1.145, 2.7.1.21), encoded by (BE29_RS17755 or WP_000068079.1) or WP_001173673.1.
- dUMP + 5,10-Methylenetetrahydrofolate → 7,8-Dihydrofolate + dTMP in the cytosol. Thymidylate Synthase (EC 2.1.1.45), encoded by 868207.3.3153_20.peg.
- ATP + dTMP → ADP + dTDP in the cytosol. DTMP Kinase (EC 2.7.4.12, 2.7.4.13, 2.7.4.9), encoded by BE29_RS18600 or WP_001257000.1.
- AMP + dTTP ⇌ ADP + dTDP in the cytosol. adenylate kinase (dTTP), encoded by 868207.3.329_17.peg.
- ATP + dTDP ⇌ ADP + dTTP in the cytosol. Nucleoside-Diphosphate Kinase (ATP:dTDP) (EC 2.7.4.6), encoded by BE29_RS11005 or WP_000963837.1.
- Deoxyuridine + phosphate ⇌ 2-Deoxy-D-ribose 1-phosphate + uracil in the cytosol. Deoxyuridine Phosphorylase (EC 2.4.2.1, 2.4.2.2, 2.4.2.3, 2.4.2.4), encoded by BE29_RS00925 or WP_000224877.1.
- Guanosine 3-diphosphate 5-triphosphate + H2O → H+ + phosphate + Guanosine 3,5-bis(diphosphate) in the cytosol. guanosine-5-triphosphate,3-diphosphate diphosphatase (EC 3.6.1.40), encoded by WP_001299253.1 or BE29_RS04215.
- H2O + Guanosine 3,5-bis(diphosphate) → GDP + Diphosphate in the cytosol. guanosine-3,5-bis(diphosphate) 3-diphosphatase (EC 3.1.7.2), encoded by BE29_RS05220 or BE29_RS09880.
- H2O + Inosine → Hypoxanthine + D-ribose in the cytosol. Inosine hydrolase (EC 3.2.2.8), encoded by BE29_RS12595 or BE29_RS00710.
- ATP + GDP ⇌ ADP + GTP in the cytosol. Nucleoside-Diphosphate Kinase (ATP:GDP) (EC 2.7.4.6), encoded by BE29_RS11005 or WP_000963837.1.
- ATP + dIDP ⇌ ADP + dITP(4-) in the cytosol. Nucleoside-Diphosphate Kinase (ATP:DIDP) (EC 2.7.4.6), encoded by WP_000963837.1.
- ATP + Nucleoside phosphate ⇌ ADP + Nucleoside diphosphate in the cytosol. ATP:nucleoside-phosphate phosphotransferase, encoded by WP_001295237.1 or BE29_RS02360 or BE29_RS05230.
- dAMP(2-) + H2O → 2-deoxyadenosine + phosphate in the cytosol. 5-Nucleotidase (dAMP) (EC 3.1.3.5, 3.1.3.89), encoded by BE29_RS22305.
- 2-deoxyadenosine + H2O + H+ → Deoxyinosine + Ammonium in the cytosol. Deoxyadenosine Deaminase (EC 3.5.4.4), encoded by WP_000567490.1 or BE29_RS15900.
- AMP + H2O → Adenosine + phosphate in the cytosol. 5-Nucleotidase (AMP) (EC 3.1.3.5), encoded by BE29_RS22305.
- Adenosine + ATP → ADP + AMP + H+ in the cytosol. Adenosine Kinase (EC 2.7.1.20, 2.7.1.74), encoded by BE29_RS00355 or WP_001269531.1.
- dGMP + H2O → Deoxyguanosine + phosphate in the cytosol. 5-Nucleotidase (dGMP) (EC 3.1.3.5, 3.1.3.89), encoded by BE29_RS22305.
- 3,5-cyclic GMP(1-) + H2O → GMP + H+ in the cytosol. 3, 5-Cyclic-Nucleotide Phosphodiesterase (EC 3.1.4.17, 3.1.4.35), encoded by BE29_RS08190.
- ATP + GMP ⇌ ADP + GDP in the cytosol. Guanylate Kinase (GMP:ATP) (EC 2.7.4.8), encoded by (BE29_RS05230 or BE29_RS02360 or WP_001295237.1) or (BE29_RS05230 or BE29_RS02360 or WP_001295237.1).
- dATP + GMP ⇌ dADP + GDP in the cytosol. guanylate kinase (GMPdATP) (EC 2.7.4.8), encoded by WP_001295237.1 or BE29_RS05230 or BE29_RS02360.
- AMP + dATP ⇌ ADP + dADP in the cytosol. adenylate kinase (dATP), encoded by 868207.3.329_17.peg.
- ATP + dADP ⇌ ADP + dATP in the cytosol. Nucleoside-Diphosphate Kinase (ATP:dADP) (EC 2.7.4.6), encoded by BE29_RS11005 or WP_000963837.1.
- ATP + dAMP(2-) ⇌ ADP + dADP in the cytosol. ATP:AMP Phosphotransferase Ec:2.7.4.11, encoded by WP_001220233.1 or BE29_RS22335.
- GMP + 2 H+ + NADPH → IMP + NADP+ + Ammonium in the cytosol. GMP Reductase (EC 1.7.1.7), encoded by 868207.3.5219.peg.
- L-aspartate + GTP + IMP → N6-(1,2-Dicarboxyethyl)-AMP + GDP + 2 H+ + phosphate in the cytosol. Adenylosuccinate Synthase (EC 6.3.4.4), encoded by 868207.3.4855.peg.
- H2O + IMP + NAD+ → H+ + NADH + Xanthosine 5-phosphate in the cytosol. IMP Dehydrogenase (EC 1.1.1.205), encoded by 868207.3.2855_19.peg.
- ATP + L-glutamine + H2O + Xanthosine 5-phosphate → AMP + L-glutamate + GMP + 2 H+ + Diphosphate in the cytosol. GMP Synthase (EC 6.3.5.2), encoded by 868207.3.2856_17.peg.
- GMP + H2O → Guanosine + phosphate in the cytosol. 5-Nucleotidase (GMP) (EC 3.1.3.5), encoded by BE29_RS22305.
- Guanosine + H2O → Guanine + D-ribose in the cytosol. Guanosine ribohydrolase (EC 3.2.2.1), encoded by BE29_RS12595 or BE29_RS00710.
- ATP + Guanosine → ADP + GMP + H+ in the cytosol. guanosine kinase (EC 2.7.1.73), encoded by BE29_RS22320.
- Guanosine + H2O + H+ ⇌ Ammonium + xanthosine in the cytosol. Guanosine Aminohydrolase (EC 3.5.4.15), encoded by BE29_RS13180.
- H2O + xanthosine → D-ribose + Xanthine in the cytosol. Xanthosine hydrolase (EC 3.2.2.8), encoded by BE29_RS00710 or BE29_RS12595.
- H2O + Xanthosine 5-phosphate → phosphate + xanthosine in the cytosol. 5-Nucleotidase (XMP) (EC 3.1.3.5), encoded by BE29_RS22305.
- ADP + Reduced thioredoxin → dADP + H2O + Oxidized thioredoxin in the cytosol. Ribonucleoside-Diphosphate Reductase (ADP) (EC 1.17.4.1), encoded by BE29_RS12275 or (BE29_RS10415 and BE29_RS10410 and BE29_RS10420) or BE29_RS12280.
- GDP + Reduced thioredoxin → dGDP + H2O + Oxidized thioredoxin in the cytosol. Ribonucleoside-Diphosphate Reductase (GDP) (EC 1.17.4.1), encoded by BE29_RS12275 or (BE29_RS10410 and BE29_RS10420 and BE29_RS10415) or BE29_RS12280.
- Reduced thioredoxin + UDP → dUDP + H2O + Oxidized thioredoxin in the cytosol. Ribonucleoside-Diphosphate Reductase (UDP) (EC 1.17.4.1), encoded by BE29_RS12275 or (BE29_RS10420 and BE29_RS10410 and BE29_RS10415) or BE29_RS12280.
- ATP + Reduced thioredoxin → dATP + H2O + Oxidized thioredoxin in the cytosol. ribonucleoside-triphosphate reductase (ATP) (EC 1.17.4.2), encoded by BE29_RS01630.
- GTP + Reduced thioredoxin → dGTP + H2O + Oxidized thioredoxin in the cytosol. ribonucleoside-triphosphate reductase (GTP) (EC 1.17.4.2), encoded by BE29_RS01630.
- ATP + H+ + sulfate → 5-adenylyl sulfate(2-) + Diphosphate in the cytosol. Sulfate Adenylyltransferase (EC 2.7.7.4), encoded by 868207.3.3075_9.peg or 868207.3.3076_10.peg.
- 5-adenylyl sulfate(2-) + ATP → ADP + H+ + Phosphoadenosine phosphosulfate in the cytosol. Adenylyl-Sulfate Kinase (EC 2.7.1.25), encoded by 868207.3.3074.peg.
- ATP + Thymidine → ADP + dTMP + H+ in the cytosol. Thymidine Kinase (ATP:Thymidine) (EC 2.7.1.145, 2.7.1.21), encoded by (BE29_RS17755 or WP_000068079.1) or WP_001173673.1.
- ATP + UMP ⇌ ADP + UDP in the cytosol. UMP Kinase (EC 2.7.4.14, 2.7.4.22, 2.7.4.4), encoded by (BE29_RS22335 or WP_001220233.1) or (WP_001295237.1 or BE29_RS02360 or BE29_RS05230).
- Cytidine + ITP(3-) → CMP + H+ + IDP(3-) in the cytosol. ITPcytidine 5-phosphotransferase (EC 2.7.4.14), encoded by (WP_000125016.1 or BE29_RS20125) or (BE29_RS09785 or WP_000808344.1).
- ATP + IDP(3-) ⇌ ADP + ITP(3-) in the cytosol. Nucleoside-Diphosphate Kinase (ATP:IDP) (EC 2.7.4.6), encoded by BE29_RS11005 or WP_000963837.1.

Genes: BE29_RS01750, BE29_RS04780, WP_001065694.1, 868207.3.329_17.peg, WP_001220233.1, BE29_RS22335, BE29_RS04075, WP_000281688.1, BE29_RS08095, BE29_RS00355, WP_001269531.1, BE29_RS08180, WP_000782641.1, WP_000917117.1, 868207.3.3074.peg, 868207.3.4855.peg, BE29_RS13485, WP_001060231.1, BE29_RS00595, BE29_RS01745, BE29_RS08190, BE29_RS09900, WP_000207684.1, BE29_RS07480, BE29_RS13025, WP_001295424.1, BE29_RS09785, WP_000808344.1, WP_000125016.1, BE29_RS20125, WP_000567490.1, BE29_RS15900, WP_001234767.1, BE29_RS13030, BE29_RS05230, BE29_RS02360, WP_001295237.1, BE29_RS18600, WP_001257000.1, BE29_RS17755, WP_000068079.1, WP_001173673.1, BE29_RS00925, WP_000224877.1, 868207.3.5219.peg, 868207.3.2856_17.peg, BE29_RS12595, BE29_RS00710, BE29_RS22320, WP_001299253.1, BE29_RS04215, BE29_RS23265, BE29_RS09450, BE29_RS09445, BE29_RS09440, 868207.3.2855_19.peg, BE29_RS11005, WP_000963837.1, 868207.3.2867_16.peg, BE29_RS22305, BE29_RS05220, BE29_RS09880, BE29_RS12275, BE29_RS10415, BE29_RS10410, BE29_RS10420, BE29_RS12280, BE29_RS01630, 868207.3.3075_9.peg, 868207.3.3076_10.peg, 868207.3.3153_20.peg, BE29_RS13180

Subsystem: Nucleotide interconversion